A KEGG organism pathway
Organism: Moritella sp. 24 (Prokaryotes > Bacteria > other Gammaproteobacteria > Alteromonadales)
Derived from the reference map by orthology, which does not show that the pathway is active here.
Only part of this genome's gene assignments is listed here.

Reactions
* L-Asparagine => L-Asparaginyl-tRNA(Asn). ATP + L-Asparagine + tRNA(Asn) <=> AMP + Diphosphate + L-Asparaginyl-tRNA(Asn) (R03648, EC 6.1.1.22). Catalysed by asparaginyl-tRNA synthetase: asnS (HWV00_09135).
* L-Glutamate => L-Glutamyl-tRNA(Glu). tRNA(Glu) + L-Glutamate + ATP <=> L-Glutamyl-tRNA(Glu) + Diphosphate + AMP (R05578, EC 6.1.1.17). Catalysed by glutamyl-tRNA synthetase: gltX (HWV00_06060).

Name of this pathway: Aminoacyl-tRNA biosynthesis - Moritella sp. 24
KEGG pathway mori00970
Class: Genetic Information Processing > Translation
